1150773.3 (emmamglass/PATHGENN): D-Alanine metabolism
Organism: Streptococcus pyogenes JRS4
3 reactions and 4 genes.
The model file names no subsystems; reactions are grouped by the subsystem or pathway that their identifiers have in BiGG, VMH, KEGG or MetaCyc, so a group may be only a fragment of its pathway.
The model names genes by KEGG entries, such as spm:spyM18_1871. These are probably homologs, not this organism's own genes.

1. ALAR (rxn38030_c), EC 5.1.1.1
   L-Alanine <-> D-Alanine  (cytosol)
   Genes: spm:spyM18_1871

2. D-Alanine:poly(ribitol phosphate) ligase (AMP-forming) (rxn06227_c), EC 6.1.1.13
   (Ribitol phosphate)n + ATP + D-Alanine <-> O-D-Alanyl-poly(ribitol phosphate) + PPi + AMP + H+  (cytosol)
   Genes: spy:SPy_1310 or spy:SPy_1312

3. ALAALAr (rxn38070_c), EC 6.3.2.4
   ATP + 2 D-Alanine -> ADP + Phosphate + H+ + Ala-Ala  (cytosol)
   Genes: spa:M6_Spy1185

Genes: spm:spyM18_1871, spy:SPy_1310, spy:SPy_1312, spa:M6_Spy1185